A KEGG organism pathway
Organism: Marinobacter nauticus VT8 (Prokaryotes > Bacteria > other Gammaproteobacteria > Marinobacter) (part 5 of 8)
Derived from the reference map by orthology, which does not show that the pathway is active here.

## Reaction sequence 69 (genes listed for only part of it)
1. Sulfur-carrier protein <=> Adenylyl-[sulfur-carrier protein]. Reaction R07459. No gene is listed for this step.
2. Adenylyl-[sulfur-carrier protein] <=> Thiocarboxy-[sulfur-carrier protein]. [Enzyme]-S-sulfanylcysteine + Adenylyl-[sulfur-carrier protein] + Reduced acceptor <=> AMP + Thiocarboxy-[sulfur-carrier protein] + [Enzyme]-cysteine + Acceptor (R07461, EC 2.8.1.4). Catalysed by tRNA uracil 4-sulfurtransferase: Maqu_3649.
3. New starting compound: L-Tyrosine <=> Iminoglycine. Reaction R10246. No gene is listed for this step.
4. 1-Deoxy-D-xylulose 5-phosphate + Iminoglycine + Thiocarboxy-[sulfur-carrier protein] <=> 2-[(2R,5Z)-2-Carboxy-4-methylthiazol-5(2H)-ylidene]ethyl phosphate. 1-Deoxy-D-xylulose 5-phosphate + Iminoglycine + Thiocarboxy-[sulfur-carrier protein] <=> 2-[(2R,5Z)-2-Carboxy-4-methylthiazol-5(2H)-ylidene]ethyl phosphate + Sulfur-carrier protein + 2 H2O (R10247, EC 2.8.1.10). Catalysed by thiazole synthase: Maqu_3503.
5. 2-[(2R,5Z)-2-Carboxy-4-methylthiazol-5(2H)-ylidene]ethyl phosphate <=> 2-(2-Carboxy-4-methylthiazol-5-yl)ethyl phosphate. Reaction R09977. No gene is listed for this step.
6. New starting compound: Aminoimidazole ribotide <=> 4-Amino-2-methyl-5-(phosphooxymethyl)pyrimidine. Aminoimidazole ribotide + S-Adenosyl-L-methionine <=> 4-Amino-2-methyl-5-(phosphooxymethyl)pyrimidine + 5'-Deoxyadenosine + L-Methionine + Formate + CO (R03472, EC 4.1.99.17). Catalysed by phosphomethylpyrimidine synthase: Maqu_0803.
7. 4-Amino-2-methyl-5-(phosphooxymethyl)pyrimidine <=> 4-Amino-5-hydroxymethyl-2-methylpyrimidine diphosphate. ATP + 4-Amino-2-methyl-5-(phosphooxymethyl)pyrimidine <=> ADP + 4-Amino-5-hydroxymethyl-2-methylpyrimidine diphosphate (R04509, EC 2.7.4.7). Catalysed by hydroxymethylpyrimidine/phosphomethylpyrimidine kinase: Maqu_0688.
8. 4-Amino-5-hydroxymethyl-2-methylpyrimidine diphosphate + 2-(2-Carboxy-4-methylthiazol-5-yl)ethyl phosphate <=> Thiamin monophosphate. 4-Amino-5-hydroxymethyl-2-methylpyrimidine diphosphate + 2-(2-Carboxy-4-methylthiazol-5-yl)ethyl phosphate <=> Thiamin monophosphate + Diphosphate + CO2 (R10712, EC 2.5.1.3). Catalysed by thiamine-phosphate pyrophosphorylase: Maqu_0687.
9. Thiamin monophosphate <=> Thiamin diphosphate. ATP + Thiamin monophosphate <=> ADP + Thiamin diphosphate (R00617, EC 2.7.4.16). Catalysed by thiamine-monophosphate kinase: Maqu_0847.

## Reaction sequence 70
1. L-Glutamine <=> Carbamoyl phosphate. 2 ATP + L-Glutamine + HCO3- + H2O <=> 2 ADP + Orthophosphate + L-Glutamate + Carbamoyl phosphate (R00575, EC 6.3.5.5). Catalysed by carbamoyl-phosphate synthase large subunit: Maqu_3358; carbamoyl-phosphate synthase small subunit: Maqu_3359.
2. Carbamoyl phosphate <=> N-Carbamoyl-L-aspartate. Carbamoyl phosphate + L-Aspartate <=> Orthophosphate + N-Carbamoyl-L-aspartate (R01397, EC 2.1.3.2). Catalysed by aspartate carbamoyltransferase catalytic subunit: Maqu_3761.
3. N-Carbamoyl-L-aspartate <=> (S)-Dihydroorotate. (S)-Dihydroorotate + H2O <=> N-Carbamoyl-L-aspartate (R01993, EC 3.5.2.3). Catalysed by dihydroorotase: Maqu_2505, Maqu_3760.
4. (S)-Dihydroorotate <=> Orotate. (S)-Dihydroorotate + Quinone <=> Orotate + Hydroquinone (R01868, EC 1.3.5.2). Catalysed by dihydroorotate dehydrogenase: Maqu_1037.
5. Orotate + 5-Phospho-alpha-D-ribose 1-diphosphate <=> Orotidine 5'-phosphate. Orotidine 5'-phosphate + Diphosphate <=> Orotate + 5-Phospho-alpha-D-ribose 1-diphosphate (R01870, EC 2.4.2.10). Catalysed by orotate phosphoribosyltransferase: Maqu_0546.
6. Orotidine 5'-phosphate <=> UMP. Orotidine 5'-phosphate <=> UMP + CO2 (R00965, EC 4.1.1.23). Catalysed by orotidine-5'-phosphate decarboxylase: Maqu_1031.

## Reaction sequence 71 (genes listed for only part of it)
1. L-Glutamate <=> N-Acetyl-L-glutamate. Acetyl-CoA + L-Glutamate <=> CoA + N-Acetyl-L-glutamate (R00259, EC 2.3.1.1). Catalysed by glutamate N-acetyltransferase / amino-acid N-acetyltransferase: Maqu_2442; amino-acid N-acetyltransferase: Maqu_3557.
2. N-Acetyl-L-glutamate <=> N-Acetyl-L-glutamate 5-phosphate. ATP + N-Acetyl-L-glutamate <=> ADP + N-Acetyl-L-glutamate 5-phosphate (R02649, EC 2.7.2.8). Catalysed by acetylglutamate kinase: Maqu_3560.
3. N-Acetyl-L-glutamate 5-phosphate <=> N-Acetyl-L-glutamate 5-semialdehyde. N-Acetyl-L-glutamate 5-semialdehyde + Orthophosphate + NADP+ <=> N-Acetyl-L-glutamate 5-phosphate + NADPH + H+ (R03443, EC 1.2.1.38). Catalysed by N-acetyl-gamma-glutamyl-phosphate reductase: Maqu_0691.
4. N-Acetyl-L-glutamate 5-semialdehyde <=> N-Acetylornithine. Reaction R02283. No gene is listed for this step.
5. N-Acetylornithine + Carbamoyl phosphate <=> N-Acetyl-L-citrulline. Reaction R07245. No gene is listed for this step.
6. N-Acetyl-L-citrulline <=> L-Citrulline. N-Acetyl-L-citrulline + H2O <=> Acetate + L-Citrulline (R09107, EC 3.5.1.16). Catalysed by acetylornithine deacetylase: Maqu_3558.
7. L-Citrulline + L-Aspartate <=> N-(L-Arginino)succinate. Reaction R01954 (Maqu_2588), as in step 2 of reaction sequence 52.
8. N-(L-Arginino)succinate <=> L-Arginine + Fumarate. Reaction R01086 (Maqu_0490), as in step 3 of reaction sequence 52.

## Reaction sequence 72 (genes listed for only part of it)
1. L-Glutamate <=> N-Acetyl-L-glutamate. Reaction R00259 (Maqu_2442, Maqu_3557), as in step 1 of reaction sequence 71.
2. N-Acetyl-L-glutamate <=> N-Acetyl-L-glutamate 5-phosphate. Reaction R02649 (Maqu_3560), as in step 2 of reaction sequence 71.
3. N-Acetyl-L-glutamate 5-phosphate <=> N-Acetyl-L-glutamate 5-semialdehyde. Reaction R03443 (Maqu_0691), as in step 3 of reaction sequence 71.
4. N-Acetyl-L-glutamate 5-semialdehyde <=> N-Acetylornithine. Reaction R02283. No gene is listed for this step.
5. N-Acetylornithine <=> L-Ornithine. N-Acetylornithine + H2O <=> Acetate + L-Ornithine (R00669, EC 3.5.1.16). Catalysed by acetylornithine deacetylase: Maqu_3558. Alternatively: N-Acetylornithine + L-Glutamate <=> L-Ornithine + N-Acetyl-L-glutamate (R02282, EC 2.3.1.35). Catalysed by glutamate N-acetyltransferase / amino-acid N-acetyltransferase: Maqu_2442.

## Reaction sequence 73 (genes listed for only part of it)
1. Acetyl-CoA + Oxaloacetate <=> Citrate. Reaction R00351 (Maqu_1149, Maqu_1665), as in step 1 of reaction sequence 5.
2. Citrate <=> cis-Aconitate. Reaction R01325 (Maqu_3674, Maqu_1859), as in step 2 of reaction sequence 5.
3. cis-Aconitate <=> Isocitrate. Reaction R01900 (Maqu_3674, Maqu_1859), as in step 2 of reaction sequence 5.
4. Isocitrate <=> Glyoxylate. Isocitrate <=> Succinate + Glyoxylate (R00479, EC 4.1.3.1). Catalysed by isocitrate/methylisocitrate lyase: Maqu_3465.
5. Acetyl-CoA + Glyoxylate <=> (S)-Malate. (S)-Malate + CoA <=> Acetyl-CoA + H2O + Glyoxylate (R00472, EC 2.3.3.9). Catalysed by malate synthase: Maqu_1843.
6. (S)-Malate <=> Oxaloacetate. Reaction R00342. No gene is listed for this step.

## Reaction sequence 74
1. L-Valine <=> 3-Methyl-2-oxobutanoic acid. Reaction R01214 (Maqu_0777), as in step 5 of reaction sequence 6.
2. 3-Methyl-2-oxobutanoic acid <=> 2-Dehydropantoate. 5,10-Methylenetetrahydrofolate + 3-Methyl-2-oxobutanoic acid + H2O <=> Tetrahydrofolate + 2-Dehydropantoate (R01226, EC 2.1.2.11). Catalysed by 3-methyl-2-oxobutanoate hydroxymethyltransferase: Maqu_0667.
3. 2-Dehydropantoate <=> (R)-Pantoate. (R)-Pantoate + NADP+ <=> 2-Dehydropantoate + NADPH + H+ (R02472, EC 1.1.1.169). Catalysed by 2-dehydropantoate 2-reductase: Maqu_0958.
4. New starting compound: L-Aspartate <=> beta-Alanine. L-Aspartate <=> beta-Alanine + CO2 (R00489, EC 4.1.1.15). Catalysed by glutamate decarboxylase: Maqu_3584.
5. (R)-Pantoate + beta-Alanine <=> Pantothenate. ATP + (R)-Pantoate + beta-Alanine <=> AMP + Diphosphate + Pantothenate (R02473, EC 6.3.2.1). Catalysed by pantoate--beta-alanine ligase: Maqu_0666.

## Reaction sequence 75 (genes listed for only part of it)
1. AMP <=> IMP. Reaction R00181. No gene is listed for this step.
2. IMP <=> Inosine. IMP + H2O <=> Inosine + Orthophosphate (R01126, EC 3.1.3.5, 3.1.3.-). Catalysed by 5'-nucleotidase: Maqu_1307; 5'/3'-nucleotidase: Maqu_0926; 5'-nucleotidase / UDP-sugar diphosphatase: Maqu_0357; GMP/IMP 5'-nucleotidase: Maqu_3751.
3. From the substrate of step 1: AMP <=> Adenosine. AMP + H2O <=> Adenosine + Orthophosphate (R00183, EC 3.1.3.5). Catalysed by 5'-nucleotidase: Maqu_1307; 5'/3'-nucleotidase: Maqu_0926; 5'-nucleotidase / UDP-sugar diphosphatase: Maqu_0357.
4. Adenosine <=> Inosine. Adenosine + H2O <=> Inosine + Ammonia (R01560, EC 3.5.4.4). Catalysed by purine-nucleoside/S-methyl-5'-thioadenosine phosphorylase / adenosine deaminase: Maqu_0879.
5. Inosine <=> Hypoxanthine. Inosine + Orthophosphate <=> Hypoxanthine + alpha-D-Ribose 1-phosphate (R01863, EC 2.4.2.1). Catalysed by purine-nucleoside/S-methyl-5'-thioadenosine phosphorylase / adenosine deaminase: Maqu_0879; purine/pyrimidine-nucleoside phosphorylase: Maqu_2862.
6. Hypoxanthine <=> Xanthine. Reaction R01768 or R01769. No gene is listed for this step.
7. Xanthine <=> Urate. Reaction R02103 or R02107. No gene is listed for this step.

## Reaction sequence 76
1. Dimethylallyl diphosphate + Isopentenyl diphosphate <=> Geranyl diphosphate. Dimethylallyl diphosphate + Isopentenyl diphosphate <=> Diphosphate + Geranyl diphosphate (R01658, EC 2.5.1.1). Catalysed by geranylgeranyl diphosphate synthase, type II: Maqu_2437.
2. Geranyl diphosphate + Isopentenyl diphosphate <=> trans,trans-Farnesyl diphosphate. Geranyl diphosphate + Isopentenyl diphosphate <=> Diphosphate + trans,trans-Farnesyl diphosphate (R02003, EC 2.5.1.10). Catalysed by geranylgeranyl diphosphate synthase, type II: Maqu_2437.
3. trans,trans-Farnesyl diphosphate + Isopentenyl diphosphate <=> Geranylgeranyl diphosphate. trans,trans-Farnesyl diphosphate + Isopentenyl diphosphate <=> Diphosphate + Geranylgeranyl diphosphate (R02061, EC 2.5.1.29). Catalysed by geranylgeranyl diphosphate synthase, type II: Maqu_2437.

## Reaction sequence 77 (genes listed for only part of it)
1. L-Methionine <=> S-Adenosyl-L-methionine. Reaction R00177 (Maqu_3042), as in step 1 of reaction sequence 65.
2. S-Adenosyl-L-methionine <=> S-Adenosyl-L-homocysteine. S-Adenosyl-L-methionine + DNA cytosine <=> S-Adenosyl-L-homocysteine + 5-Methylcytosine in DNA (R04858, EC 2.1.1.37). Catalysed by DNA (cytosine-5)-methyltransferase 1: Maqu_4299.
3. S-Adenosyl-L-homocysteine <=> L-Homocysteine. S-Adenosyl-L-homocysteine + H2O <=> Adenosine + L-Homocysteine (R00192, EC 3.13.2.1). Catalysed by adenosylhomocysteinase: Maqu_3043.
4. L-Serine + L-Homocysteine <=> L-Cystathionine. Reaction R01290. No gene is listed for this step.

## Reaction sequence 78 (genes listed for only part of it)
1. Tetrahydrofolate <=> 5,10-Methylenetetrahydrofolate. 5,10-Methylenetetrahydrofolate + Glycine + H2O <=> Tetrahydrofolate + L-Serine (R00945, EC 2.1.2.1). Catalysed by glycine hydroxymethyltransferase: Maqu_0841.
2. 5,10-Methylenetetrahydrofolate <=> 5,10-Methenyltetrahydrofolate. 5,10-Methylenetetrahydrofolate + NADP+ <=> 5,10-Methenyltetrahydrofolate + NADPH (R01220, EC 1.5.1.5). Catalysed by methylenetetrahydrofolate dehydrogenase (NADP+) / methenyltetrahydrofolate cyclohydrolase: Maqu_1842.
3. 5,10-Methenyltetrahydrofolate <=> 10-Formyltetrahydrofolate. 5,10-Methenyltetrahydrofolate + H2O <=> 10-Formyltetrahydrofolate + H+ (R01655, EC 3.5.4.9). Catalysed by methylenetetrahydrofolate dehydrogenase (NADP+) / methenyltetrahydrofolate cyclohydrolase: Maqu_1842.
4. 10-Formyltetrahydrofolate <=> Tetrahydrofolate. Reaction R00943. No gene is listed for this step.

## Reaction sequence 79
1. Phosphoenolpyruvate <=> Oxaloacetate. Reaction R00345 (Maqu_2234), as in step 3 of reaction sequence 67.
2. Oxaloacetate <=> L-Aspartate. L-Aspartate + 2-Oxoglutarate <=> Oxaloacetate + L-Glutamate (R00355, EC 2.6.1.1). Catalysed by aspartate aminotransferase: Maqu_1032, Maqu_3500.
3. L-Aspartate <=> Oxaloacetate. Reaction R00355 (Maqu_1032, Maqu_3500), as in step 2 of reaction sequence 79.
4. Oxaloacetate <=> Phosphoenolpyruvate. ATP + Oxaloacetate <=> ADP + Phosphoenolpyruvate + CO2 (R00341, EC 4.1.1.49). Catalysed by phosphoenolpyruvate carboxykinase (ATP): Maqu_3754.

## Reaction sequence 80 (genes listed for only part of it)
1. Pyruvate <=> (R)-2-Methylmalate. Reaction R07399. No gene is listed for this step.
2. (R)-2-Methylmalate <=> 2-Methylmaleate. (R)-2-Methylmalate <=> 2-Methylmaleate + H2O (R03896, EC 4.2.1.35). Catalysed by 3-isopropylmalate/(R)-2-methylmalate dehydratase large subunit: Maqu_1565; 3-isopropylmalate/(R)-2-methylmalate dehydratase small subunit: Maqu_1564.
3. 2-Methylmaleate <=> D-erythro-3-Methylmalate. 2-Methylmaleate + H2O <=> D-erythro-3-Methylmalate (R03898, EC 4.2.1.35). Catalysed by 3-isopropylmalate/(R)-2-methylmalate dehydratase large subunit: Maqu_1565; 3-isopropylmalate/(R)-2-methylmalate dehydratase small subunit: Maqu_1564.
4. D-erythro-3-Methylmalate <=> 2-Oxobutanoate. 2-Oxobutanoate + CO2 + NADH + H+ <=> D-erythro-3-Methylmalate + NAD+ (R00994, EC 1.1.1.85). Catalysed by 3-isopropylmalate dehydrogenase: Maqu_1563.

## Reaction sequence 81 (genes listed for only part of it)
1. 5-(2-Hydroxyethyl)-4-methylthiazole <=> 4-Methyl-5-(2-phosphooxyethyl)thiazole. Reaction R04448. No gene is listed for this step.
2. New starting compound: 4-Amino-5-hydroxymethyl-2-methylpyrimidine <=> 4-Amino-2-methyl-5-(phosphooxymethyl)pyrimidine. ATP + 4-Amino-5-hydroxymethyl-2-methylpyrimidine <=> ADP + 4-Amino-2-methyl-5-(phosphooxymethyl)pyrimidine (R03471, EC 2.7.1.49). Catalysed by hydroxymethylpyrimidine/phosphomethylpyrimidine kinase: Maqu_0688.
3. 4-Amino-2-methyl-5-(phosphooxymethyl)pyrimidine <=> 4-Amino-5-hydroxymethyl-2-methylpyrimidine diphosphate. Reaction R04509 (Maqu_0688), as in step 7 of reaction sequence 69.
4. 4-Amino-5-hydroxymethyl-2-methylpyrimidine diphosphate + 4-Methyl-5-(2-phosphooxyethyl)thiazole <=> Thiamin monophosphate. 4-Amino-5-hydroxymethyl-2-methylpyrimidine diphosphate + 4-Methyl-5-(2-phosphooxyethyl)thiazole <=> Diphosphate + Thiamin monophosphate (R03223, EC 2.5.1.3). Catalysed by thiamine-phosphate pyrophosphorylase: Maqu_0687.

## Reaction sequence 82 (genes listed for only part of it)
1. Chorismate <=> Prephenate (R01715, EC 5.4.99.5). Catalysed by chorismate mutase / prephenate dehydratase: Maqu_1023.
2. Prephenate <=> L-Arogenate. Reaction R01731. No gene is listed for this step.
3. L-Arogenate <=> L-Tyrosine. L-Arogenate + NAD+ <=> L-Tyrosine + CO2 + NADH + H+ (R00732, EC 1.3.1.43). Catalysed by cyclohexadieny/prephenate dehydrogenase / 3-phosphoshikimate 1-carboxyvinyltransferase: Maqu_1025.

## Reaction sequence 83 (genes listed for only part of it)
1. Triacylglycerol <=> 1,2-Diacyl-sn-glycerol. Triacylglycerol + H2O <=> 1,2-Diacyl-sn-glycerol + Fatty acid (R02250, EC 3.1.1.3). Catalysed by TAG lipase / steryl ester hydrolase / phospholipase A2 / LPA acyltransferase: Maqu_1588.
2. 1,2-Diacyl-sn-glycerol <=> 1-Acylglycerol. 1,2-Diacyl-sn-glycerol + H2O <=> 1-Acylglycerol + Fatty acid (R02687, EC 3.1.1.3). Catalysed by TAG lipase / steryl ester hydrolase / phospholipase A2 / LPA acyltransferase: Maqu_1588.
3. 1-Acylglycerol <=> Glycerol. Reaction R01351. No gene is listed for this step.

## Reaction sequence 84
1. Starch <=> D-Glucose 1-phosphate. Starch + Orthophosphate <=> Amylose + D-Glucose 1-phosphate (R02111, EC 2.4.1.1). Catalysed by glycogen phosphorylase: Maqu_1428, Maqu_1436; 4-alpha-glucanotransferase: Maqu_1431.
2. D-Glucose 1-phosphate <=> D-Glucose 6-phosphate (R08639, EC 5.4.2.2). Catalysed by phosphomannomutase / phosphoglucomutase: Maqu_3561.

## Reaction sequence 85 (genes listed for only part of it)
1. GMP <=> Guanosine. GMP + H2O <=> Guanosine + Orthophosphate (R01227, EC 3.1.3.5, 3.1.3.-). Catalysed by 5'-nucleotidase: Maqu_1307; 5'/3'-nucleotidase: Maqu_0926; 5'-nucleotidase / UDP-sugar diphosphatase: Maqu_0357; GMP/IMP 5'-nucleotidase: Maqu_3751.
2. Guanosine <=> Guanine. Guanosine + Orthophosphate <=> Guanine + alpha-D-Ribose 1-phosphate (R02147, EC 2.4.2.1). Catalysed by purine-nucleoside/S-methyl-5'-thioadenosine phosphorylase / adenosine deaminase: Maqu_0879; purine/pyrimidine-nucleoside phosphorylase: Maqu_2862.
3. Guanine <=> Xanthine. Reaction R01676. No gene is listed for this step.
4. Xanthine <=> Urate. Reaction R02103 or R02107. No gene is listed for this step.

## Reaction sequence 86 (genes listed for only part of it)
1. Sedoheptulose 7-phosphate <=> D-glycero-alpha-D-manno-Heptose 7-phosphate (R09769, EC 5.3.1.28). Catalysed by D-sedoheptulose 7-phosphate isomerase: Maqu_0787, Maqu_2465.
2. D-glycero-alpha-D-manno-Heptose 7-phosphate <=> D-glycero-alpha-D-manno-Heptose 1,7-bisphosphate. Reaction R09770. No gene is listed for this step.
3. D-glycero-alpha-D-manno-Heptose 1,7-bisphosphate <=> D-glycero-alpha-D-manno-Heptose 1-phosphate. D-glycero-alpha-D-manno-Heptose 1,7-bisphosphate + H2O <=> D-glycero-alpha-D-manno-Heptose 1-phosphate + Orthophosphate (R09771, EC 3.1.3.83). Catalysed by D-glycero-D-manno-heptose 1,7-bisphosphate phosphatase: Maqu_0784.
4. D-glycero-alpha-D-manno-Heptose 1-phosphate <=> GDP-D-glycero-alpha-D-manno-heptose. Reaction R09772. No gene is listed for this step.

## Reaction sequence 87 (genes listed for only part of it)
1. UDP-N-acetyl-alpha-D-glucosamine <=> UDP-N-acetyl-2-amino-2-deoxy-D-glucuronate. UDP-N-acetyl-alpha-D-glucosamine + 2 NAD+ + H2O <=> UDP-N-acetyl-2-amino-2-deoxy-D-glucuronate + 2 NADH + 2 H+ (R00421, EC 1.1.1.136). Catalysed by UDP-N-acetyl-D-glucosamine/UDP-N-acetyl-D-galactosamine dehydrogenase: Maqu_2609.
2. UDP-N-acetyl-2-amino-2-deoxy-D-glucuronate <=> UDP-N-acetyl-D-galactosaminuronic acid. Reaction R08706. No gene is listed for this step.
3. From the substrate of step 1: UDP-N-acetyl-alpha-D-glucosamine <=> UDP-N-acetyl-D-galactosamine. Reaction R00418. No gene is listed for this step.
4. UDP-N-acetyl-D-galactosamine <=> UDP-N-acetyl-D-galactosaminuronic acid. UDP-N-acetyl-D-galactosamine + 2 NAD+ + H2O <=> UDP-N-acetyl-D-galactosaminuronic acid + 2 NADH + 2 H+ (R06894, EC 1.1.1.-). Catalysed by UDP-N-acetyl-D-glucosamine/UDP-N-acetyl-D-galactosamine dehydrogenase: Maqu_2609.

## Reaction sequence 88 (genes listed for only part of it)
1. S,S-Dimethyl-beta-propiothetin <=> 3-(Methylthio)propanoate. Reaction R10333. No gene is listed for this step.
2. 3-(Methylthio)propanoate <=> 3-(Methylthio)propanoyl-CoA. ATP + 3-(Methylthio)propanoate + CoA <=> AMP + Diphosphate + 3-(Methylthio)propanoyl-CoA (R10820, EC 6.2.1.44). Catalysed by 3-(methylthio)propionyl---CoA ligase: Maqu_0436, Maqu_0605, Maqu_2093.
3. 3-(Methylthio)propanoyl-CoA <=> 3-(Methylthio)acryloyl-CoA. 3-(Methylthio)propanoyl-CoA + Acceptor <=> 3-(Methylthio)acryloyl-CoA + Reduced acceptor (R11130, EC 1.3.99.41). Catalysed by 3-(methylsulfanyl)propanoyl-CoA dehydrogenase: Maqu_2749, Maqu_2750, Maqu_3891.
4. 3-(Methylthio)acryloyl-CoA <=> Methanethiol + Acetaldehyde. Reaction R10936. No gene is listed for this step.

## Reaction sequence 89 (genes listed for only part of it)
1. D-Mannose <=> D-Mannose 6-phosphate. Reaction R01326. No gene is listed for this step.
2. D-Mannose 6-phosphate <=> D-Mannose 1-phosphate (R01818, EC 5.4.2.8). Catalysed by phosphomannomutase: Maqu_0458; phosphomannomutase / phosphoglucomutase: Maqu_3561.
3. D-Mannose 1-phosphate <=> GDP-mannose. GTP + D-Mannose 1-phosphate <=> Diphosphate + GDP-mannose (R00885, EC 2.7.7.13). Catalysed by mannose-1-phosphate guanylyltransferase: Maqu_0794.

## Further reactions
- (25R)-3alpha,7alpha,12alpha-Trihydroxy-5beta-cholestan-26-oyl-CoA <=> (25S)-3alpha,7alpha,12alpha-Trihydroxy-5beta-cholestan-26-oyl-CoA (R08734, EC 5.1.99.4). Catalysed by alpha-methylacyl-CoA racemase: Maqu_2037.
- (25R)-3alpha,7alpha-Dihydroxy-5beta-cholestanoyl-CoA <=> (25S)-3alpha,7alpha-Dihydroxy-5beta-cholestanoyl-CoA (R08739, EC 5.1.99.4). Catalysed by alpha-methylacyl-CoA racemase: Maqu_2037.
- 3-Hydroxypropionyl-CoA <=> Propenoyl-CoA. 3-Hydroxypropionyl-CoA <=> Propenoyl-CoA + H2O (R03045, EC 4.2.1.17). Catalysed by 3-hydroxyacyl-CoA dehydrogenase / enoyl-CoA hydratase / 3-hydroxybutyryl-CoA epimerase: Maqu_2490; 3-hydroxyacyl-CoA dehydrogenase / enoyl-CoA hydratase / 3-hydroxybutyryl-CoA epimerase / enoyl-CoA isomerase: Maqu_1144.
- Propenoyl-CoA <=> Propanoyl-CoA. Propanoyl-CoA + NADP+ <=> Propenoyl-CoA + NADPH + H+ (R00919, EC 1.3.1.-). Catalysed by acrylyl-CoA reductase (NADPH): Maqu_3408.
- 2-Hydroxymuconate <=> gamma-Oxalocrotonate (R03966, EC 5.3.2.6). Catalysed by 4-oxalocrotonate tautomerase: Maqu_3903.
- Acetaldehyde <=> Acetyl-CoA. Acetaldehyde + CoA + NAD+ <=> Acetyl-CoA + NADH + H+ (R00228, EC 1.2.1.10). Catalysed by aldehyde dehydrogenase: Maqu_1235.
- 2-Hydroxy-5-methyl-cis,cis-muconate <=> 2-Oxo-5-methyl-cis-muconate (R05389, EC 5.3.2.6). Catalysed by 4-oxalocrotonate tautomerase: Maqu_3903.
- 3-Oxo-OPC8-CoA <=> OPC6-CoA. OPC6-CoA + Acetyl-CoA <=> CoA + 3-Oxo-OPC8-CoA (R07891, EC 2.3.1.16). Catalysed by acetyl-CoA acyltransferase: Maqu_1145.
- 3-Oxo-OPC6-CoA <=> OPC4-CoA. OPC4-CoA + Acetyl-CoA <=> CoA + 3-Oxo-OPC6-CoA (R07895, EC 2.3.1.16). Catalysed by acetyl-CoA acyltransferase: Maqu_1145.
- 3-Oxo-OPC4-CoA <=> (+)-7-Isojasmonic acid CoA. (+)-7-Isojasmonic acid CoA + Acetyl-CoA <=> CoA + 3-Oxo-OPC4-CoA (R07899, EC 2.3.1.16). Catalysed by acetyl-CoA acyltransferase: Maqu_1145.
- Acetoacetyl-CoA <=> (R)-3-Hydroxybutanoyl-CoA. (R)-3-Hydroxybutanoyl-CoA + NADP+ <=> Acetoacetyl-CoA + NADPH + H+ (R01977, EC 1.1.1.36). Catalysed by acetoacetyl-CoA reductase: Maqu_3915.
- (R)-3-Hydroxybutanoyl-CoA <=> Crotonoyl-CoA. (R)-3-Hydroxybutanoyl-CoA <=> Crotonoyl-CoA + H2O (R03027, EC 4.2.1.55). Catalysed by 3-hydroxybutyryl-CoA dehydratase: Maqu_1594.
- 2-Oxoglutarate <=> L-Glutamate. L-Glutamate + NADP+ + H2O <=> 2-Oxoglutarate + Ammonia + NADPH + H+ (R00248, EC 1.4.1.13, 1.4.1.4). Catalysed by glutamate dehydrogenase (NADP+): Maqu_0302; glutamate synthase (NADPH) large chain: Maqu_0834; glutamate synthase (NADPH) small chain: Maqu_0835.
- Sirohydrochlorin <=> Cobalt-sirohydrochlorin. Sirohydrochlorin + Cobalt ion <=> Cobalt-sirohydrochlorin + 2 H+ (R05807, EC 4.99.1.3). Catalysed by sirohydrochlorin cobaltochelatase: Maqu_1136.
- Cobyrinate <=> Cob(II)yrinate a,c diamide. Cobyrinate + 2 L-Glutamine + 2 ATP + 2 H2O <=> Cob(II)yrinate a,c diamide + 2 L-Glutamate + 2 ADP + 2 Orthophosphate (R05815, EC 6.3.5.11). Catalysed by cobyrinic acid a,c-diamide synthase: Maqu_0277.
- trans-Anhydromevalonate 5-phosphate <=> Isopentenyl phosphate. trans-Anhydromevalonate 5-phosphate <=> Isopentenyl phosphate + CO2 (R12895, EC 4.1.1.126). Catalysed by flavin prenyltransferase: Maqu_2400.
- 5-Aminopentanoate <=> 5-Oxopentanoate. 5-Aminopentanoate + 2-Oxoglutarate <=> 5-Oxopentanoate + L-Glutamate (R02274, EC 2.6.1.48). Catalysed by 4-aminobutyrate aminotransferase / (S)-3-amino-2-methylpropionate transaminase / 5-aminovalerate transaminase: Maqu_0007.
- 5-Oxopentanoate <=> Glutarate. 5-Oxopentanoate + NAD+ + H2O <=> Glutarate + NADH + H+ (R02401, EC 1.2.1.20). Catalysed by succinate-semialdehyde dehydrogenase / glutarate-semialdehyde dehydrogenase: Maqu_3647.
- Glutaryl-CoA <=> Crotonoyl-CoA. Glutaryl-CoA + Electron-transferring flavoprotein <=> Crotonoyl-CoA + Reduced electron-transferring flavoprotein + CO2 (R02488, EC 1.3.8.6). Catalysed by glutaryl-CoA dehydrogenase: Maqu_3322.
- 1,4-Dihydroxy-2-naphthoyl-CoA <=> 1,4-Dihydroxy-2-naphthoate. 1,4-Dihydroxy-2-naphthoyl-CoA + H2O <=> 1,4-Dihydroxy-2-naphthoate + CoA (R07262, EC 3.1.2.28). Catalysed by 1,4-dihydroxy-2-naphthoyl-CoA hydrolase: Maqu_0328.
- L-Lysine <=> D-Lysine (R00460, EC 5.1.1.10). Catalysed by amino-acid racemase: Maqu_1062.
- Hydrogenobyrinate <=> Hydrogenobyrinate a,c diamide. Hydrogenobyrinate + 2 L-Glutamine + 2 ATP + 2 H2O <=> Hydrogenobyrinate a,c diamide + 2 Orthophosphate + 2 L-Glutamate + 2 ADP (R05224, EC 6.3.5.9). Catalysed by cobyrinic acid a,c-diamide synthase: Maqu_0277.
- Hydrogenobyrinate a,c diamide <=> Cob(II)yrinate a,c diamide. Hydrogenobyrinate a,c diamide + Cobalt ion + ATP + H2O <=> Cob(II)yrinate a,c diamide + Orthophosphate + ADP + H+ (R05227, EC 6.6.1.2). Catalysed by cobaltochelatase CobS: Maqu_4067.
- Hydroxypyruvate <=> D-Glycerate. D-Glycerate + NAD+ <=> Hydroxypyruvate + NADH + H+ (R01388, EC 1.1.1.29). Catalysed by glycerate dehydrogenase: Maqu_3054.
- D-Glycerate <=> 2-Phospho-D-glycerate. D-Glycerate + ATP <=> 2-Phospho-D-glycerate + ADP (R08572, EC 2.7.1.165). Catalysed by glycerate 2-kinase: Maqu_2051.
- 2-Phosphoglycolate <=> Glycolate. 2-Phosphoglycolate + H2O <=> Glycolate + Orthophosphate (R01334, EC 3.1.3.18). Catalysed by phosphoglycolate phosphatase: Maqu_1874, Maqu_3103, Maqu_3516.
- Glycolate + Oxygen <=> Glyoxylate + Hydrogen peroxide (R00475, EC 1.1.3.15). Catalysed by glycolate dehydrogenase FAD-linked subunit: Maqu_3304; glycolate dehydrogenase FAD-binding subunit: Maqu_3303; glycolate dehydrogenase iron-sulfur subunit: Maqu_3302.
- Glycine <=> Ammonia. Glycine + Tetrahydrofolate + NAD+ <=> 5,10-Methylenetetrahydrofolate + Ammonia + CO2 + NADH + H+ (R01221, EC 1.4.1.27). Catalysed by dihydrolipoyl dehydrogenase: Maqu_1156, Maqu_3487; glycine cleavage system H protein: Maqu_0811.
- Uridine <=> alpha-D-Ribose 1-phosphate. Uridine + Orthophosphate <=> Uracil + alpha-D-Ribose 1-phosphate (R01876, EC 2.4.2.2). Catalysed by purine/pyrimidine-nucleoside phosphorylase: Maqu_2862.
- D-Ribose 1,5-bisphosphate <=> D-Ribulose 1,5-bisphosphate (R10555, EC 5.3.1.29). Catalysed by ribose 1,5-bisphosphate isomerase: Maqu_0074.
- 1,4-Dihydroxy-2-naphthoate + all-trans-Polyprenyl diphosphate <=> Demethylmenaquinol. all-trans-Polyprenyl diphosphate + 1,4-Dihydroxy-2-naphthoate <=> Demethylmenaquinol + Diphosphate + CO2 (R10757, EC 2.5.1.74). Catalysed by 1,4-dihydroxy-2-naphthoate polyprenyltransferase: Maqu_3808.
- Demethylmenaquinol <=> Menaquinol. Demethylmenaquinol + S-Adenosyl-L-methionine <=> Menaquinol + S-Adenosyl-L-homocysteine (R09736, EC 2.1.1.163). Catalysed by demethylmenaquinone methyltransferase / 2-methoxy-6-polyprenyl-1,4-benzoquinol methylase: Maqu_3415.
- trans-Cinnamate <=> cis-3-(3-Carboxyethenyl)-3,5-cyclohexadiene-1,2-diol. trans-Cinnamate + Oxygen + NADH + H+ <=> cis-3-(3-Carboxyethenyl)-3,5-cyclohexadiene-1,2-diol + NAD+ (R06783, EC 1.14.12.19). Catalysed by 3-phenylpropionate/trans-cinnamate dioxygenase ferredoxin reductase component: Maqu_0601.
- 5-Carboxy-2-pentenoyl-CoA <=> (3S)-3-Hydroxyadipyl-CoA. 5-Carboxy-2-pentenoyl-CoA + H2O <=> (3S)-3-Hydroxyadipyl-CoA (R06942, EC 4.2.1.17). Catalysed by 3-hydroxyacyl-CoA dehydrogenase / enoyl-CoA hydratase / 3-hydroxybutyryl-CoA epimerase: Maqu_2490; 3-hydroxyacyl-CoA dehydrogenase / enoyl-CoA hydratase / 3-hydroxybutyryl-CoA epimerase / enoyl-CoA isomerase: Maqu_1144.
- (3S)-3-Hydroxyadipyl-CoA <=> 3-Oxoadipyl-CoA. (3S)-3-Hydroxyadipyl-CoA + NAD+ <=> 3-Oxoadipyl-CoA + NADH + H+ (R06941, EC 1.1.1.35). Catalysed by 3-hydroxyacyl-CoA dehydrogenase / enoyl-CoA hydratase / 3-hydroxybutyryl-CoA epimerase: Maqu_2490; 3-hydroxyacyl-CoA dehydrogenase / enoyl-CoA hydratase / 3-hydroxybutyryl-CoA epimerase / enoyl-CoA isomerase: Maqu_1144.
- 3-Oxoadipyl-CoA <=> Succinyl-CoA. Succinyl-CoA + Acetyl-CoA <=> CoA + 3-Oxoadipyl-CoA (R00829, EC 2.3.1.16). Catalysed by acetyl-CoA acyltransferase: Maqu_1145.
- Coproporphyrin III <=> Fe-coproporphyrin III. Fe-coproporphyrin III + 2 H+ <=> Coproporphyrin III + Fe2+ (R11329, EC 4.99.1.9). Catalysed by protoporphyrin/coproporphyrin ferrochelatase: Maqu_1496.
- Pyruvate <=> L-Alanine. L-Alanine + 2-Oxoglutarate <=> Pyruvate + L-Glutamate (R00258, EC 2.6.1.2). Catalysed by alanine-synthesizing transaminase: Maqu_1772.
- Anthraniloyl-CoA <=> 2-Methylquinolin-4-ol. Anthraniloyl-CoA + 2 Malonyl-CoA <=> 2-Methylquinolin-4-ol + 3 CO2 + 3 CoA (R12049, EC 2.3.1.-). Catalysed by acyl carrier protein: Maqu_1866.
- Indoleglycerol phosphate <=> Indole. Indoleglycerol phosphate <=> Indole + D-Glyceraldehyde 3-phosphate (R02340, EC 4.2.1.20). Catalysed by tryptophan synthase alpha chain: Maqu_1557; tryptophan synthase beta chain: Maqu_1558; tryptophan synthase beta chain: Maqu_3063.
- Acetate <=> Acetyl-CoA. ATP + Acetate + CoA <=> AMP + Diphosphate + Acetyl-CoA (R00235, EC 6.2.1.1). Catalysed by acetyl-CoA synthetase: Maqu_2219.
- 5,10-Methylenetetrahydrofolate <=> 5-Methyltetrahydrofolate. 5-Methyltetrahydrofolate + NAD+ <=> 5,10-Methylenetetrahydrofolate + NADH + H+ (R07168, EC 1.5.1.54). Catalysed by methylenetetrahydrofolate reductase (NADH): Maqu_3044.
- Thiamin monophosphate <=> Thiamine. Thiamin monophosphate + H2O <=> Thiamine + Orthophosphate (R02135, EC 3.1.3.100). Catalysed by ribosome biogenesis GTPase / thiamine phosphate phosphatase: Maqu_2777.
- 2-trans,6-trans-Farnesal <=> Farnesoic acid. 2-trans,6-trans-Farnesal + NAD+ + H2O <=> Farnesoic acid + NADH + H+ (R08146, EC 1.2.1.3). Catalysed by aldehyde dehydrogenase (NAD+): Maqu_0438, Maqu_0607.
- L-Threonine <=> 2-Oxobutanoate. L-Threonine <=> 2-Oxobutanoate + Ammonia (R00996, EC 4.3.1.19). Catalysed by threonine dehydratase: Maqu_3436.
- Ammonia <=> L-Glutamine. ATP + L-Glutamate + Ammonia <=> ADP + Orthophosphate + L-Glutamine (R00253, EC 6.3.1.2). Catalysed by glutamine synthetase: Maqu_0769.
- L-Tyrosine <=> 3-(4-Hydroxyphenyl)pyruvate. L-Tyrosine + 2-Oxoglutarate <=> 3-(4-Hydroxyphenyl)pyruvate + L-Glutamate (R00734, EC 2.6.1.1, 2.6.1.9). Catalysed by aspartate aminotransferase: Maqu_1032, Maqu_3500; histidinol-phosphate aminotransferase: Maqu_1024, Maqu_2700.
- 3-Oxopropanoate <=> Acetyl-CoA. 3-Oxopropanoate + CoA + NAD+ <=> Acetyl-CoA + CO2 + NADH + H+ (R00705, EC 1.2.1.18, 1.2.1.27). Catalysed by malonate-semialdehyde dehydrogenase (acetylating) / methylmalonate-semialdehyde dehydrogenase: Maqu_2133.

Name of this pathway: Metabolic pathways - Marinobacter nauticus VT8
KEGG pathway maq01100
